Fructose and mannose metabolism in Ruminococcus bicirculans ERR1022485
Subsystem of AGORA2 Ruminococcus bicirculans ERR1022485, a genome-scale metabolic model of Ruminococcus bicirculans ERR1022485, version 2.01. It holds 10 reactions and 10 genes.

1. D-Fructose 1-Phosphate D-Glyceraldehyde-3-Phosphate-Lyase, EC 4.1.2.13
   D-Fructose 1-phosphate <=> Dihydroxyacetone phosphate + D-Glyceraldehyde  (cytosol)
   Genes: ERR1022485.contigs.RAST.CDS.296

2. Hexokinase (D-Mannose:ATP), EC 2.7.1.1, 2.7.1.7
   ATP + D-Mannose => ADP + H+ + D-Mannose 6-phosphate  (cytosol)

3. Mannose-6-Phosphate Isomerase, EC 5.3.1.8
   D-Mannose 6-phosphate <=> D-Fructose 6-phosphate  (cytosol)
   Genes: ERR1022485.contigs.RAST.CDS.2587

4. mannitol-1-phosphate 5-dehydrogenase, EC 1.1.1.17
   D-Mannitol 1-phosphate + NAD+ <=> D-Fructose 6-phosphate + H+ + NADH  (cytosol)
   Genes: ERR1022485.contigs.RAST.CDS.214

5. Phosphomannomutase, EC 5.4.2.8
   D-Mannose 1-phosphate <=> D-Mannose 6-phosphate  (cytosol)
   Genes: ERR1022485.contigs.RAST.CDS.2682

6. Mannose-1-Phosphate Guanylyltransferase (GDP), EC 2.7.7.22
   GDP + H+ + D-Mannose 1-phosphate => GDP-alpha-D-mannose(2-) + phosphate  (cytosol)
   Genes: ERR1022485.contigs.RAST.CDS.1167

7. GDP-D-Mannose Dehydratase, EC 4.2.1.47
   GDP-alpha-D-mannose(2-) => GDP-4-dehydro-6-deoxy-alpha-D-mannose(2-) + H2O  (cytosol)
   Genes: ERR1022485.contigs.RAST.CDS.1168

8. Alpha-galactosidase (EC 3.2.1.22)
   H2O + mannotriose (beta-1,4) <=> D-Galactose + Melibiose  (cytosol)
   Genes: ERR1022485.contigs.RAST.CDS.1926 or ERR1022485.contigs.RAST.CDS.2320

9. xylose isomerase, EC 5.3.1.5
   D-glucose <=> D-Fructose  (cytosol)
   Genes: ERR1022485.contigs.RAST.CDS.911

10. Hexokinase (D-Fructose:ATP), EC 2.7.1.1, 2.7.1.4
   ATP + D-Fructose => ADP + D-Fructose 6-phosphate + H+  (cytosol)
   Genes: ERR1022485.contigs.RAST.CDS.2564